Biotin metabolism in Methanocaldococcus fervens (strain DSM 4213 / JCM 157852 / AG86)
Subsystem of Path2Models BMID000000141546, a genome-scale metabolic model of Methanocaldococcus fervens (strain DSM 4213 / JCM 157852 / AG86). It holds 3 reactions and 3 genes.
The model assigns no subsystems; reactions are grouped by the KEGG pathway of their KEGG reaction, so a group may be only a fragment of its pathway. Arrows are two-way because the pipeline did not curate directions.

1. Biotinyl-5'-AMP:apo-[carboxylase] ligase (AMP-forming), EC 6.3.4.10, 6.3.4.11, 6.3.4.15, 6.3.4.9
   H(+) + AMP + Holo-[carboxylase] ⇌ biotinyl-5'-AMP + Apo-[carboxylase]  (intracellular)
   Genes: MEFER_RS07600 [Mefer_1504]
   KEGG R05145

2. biotin:CoA ligase (AMP-forming), EC 6.2.1.11, 6.3.4.10, 6.3.4.11, 6.3.4.15, 6.3.4.9
   H(+) + ATP + biotin ⇌ diphosphate(3-) + biotinyl-5'-AMP  (intracellular)
   Genes: MEFER_RS07600 [Mefer_1504]
   KEGG R01074

3. dethiobiotin:sulfur sulfurtransferase, EC 2.8.1.6
   2 H(+) + dethiobiotin(1-) + 2 S-adenosyl-L-methionine + 2 e(-) + a sulfur acceptor ⇌ biotin + 2 5'-deoxyadenosine + 2 L-methionine zwitterion  (intracellular)
   Genes: hmdB [Mefer_0991] or bioB [Mefer_1526]
   KEGG R01078

Genes: MEFER_RS07600, hmdB, bioB